Clostridium_sp__ASF356_SEED_model (gregmedlock/bagm): Folate biosynthesis
Organism: Clostridium sp. MD294
4 reactions and 2 genes.
The model file names no subsystems; reactions are grouped by the subsystem or pathway that their identifiers have in BiGG, VMH, KEGG or MetaCyc, so a group may be only a fragment of its pathway.

reaction | equation | compartment | EC | gene rule | PMID
rxn02201_c0: 2 amino 4 hydroxy 6 hydroxymethyl 7 8 dihydropteridine diphosphate 4 aminobenzoate 2 amino 4 hydroxydihydropteridine 6 methenyltransferase | ABEE + 2-Amino-4-hydroxy-6-hydroxymethyl-7-8-dihydropteridinediphosphate -> PPi + H+ + Dihydropteroate | cytosol_0 | 2.5.1.15 | fig|97138.36.peg.2099 | -
rxn02200_c0: 2 amino 4 hydroxy 6 hydroxymethyl 7 8 dihydropteridine 4 aminobenzoate 2 amino 4 hydroxydihydropteridine 6 methenyltransferase | ABEE + 6-hydroxymethyl dihydropterin <-> H2O + Dihydropteroate | cytosol_0 | 2.5.1.15 | fig|97138.36.peg.2099 | -
rxn01603_c0: 7,8-dihydropteroate:L-glutamate ligase (ADP-forming) | ATP + L-Glutamate + Dihydropteroate -> ADP + Phosphate + H+ + Dihydrofolate | cytosol_0 | 6.3.2.12, 6.3.2.17 | fig|97138.36.peg.2242 and fig|97138.36.peg.2242 | -
rxn00689_c0: Tetrahydrofolate:L-glutamate gamma-ligase (ADP-forming) | ATP + L-Glutamate + Tetrahydrofolate -> ADP + Phosphate + H+ + THF-L-glutamate | cytosol_0 | 6.3.2.17 | fig|97138.36.peg.2242 and fig|97138.36.peg.2242 | -

Genes: fig|97138.36.peg.2099, fig|97138.36.peg.2242